One subsystem of GCA_000165735.1 (dienerlab/2026_strain_course), a genome-scale metabolic model of an organism or community that the file does not name: 3 reactions and 3 genes.

1. ATP:L-aspartate 4-phosphotransferase, EC 2.7.2.4
   ATP + L-Aspartate <-> ADP + 4-Phospho-L-aspartate  (cytosol)
   Genes: GL538208_1_448

2. L-Aspartate-4-semialdehyde:NADP+ oxidoreductase (phosphorylating), EC 1.2.1.11
   Phosphate + NADP + L-Aspartate4-semialdehyde <-> H+ + NADPH + 4-Phospho-L-aspartate  (cytosol)
   Genes: GL538212_1_79

3. L-Aspartate-4-semialdehyde hydro-lyase (adding pyruvate and cyclizing), EC 4.3.3.7
   Pyruvate + L-Aspartate4-semialdehyde -> H2O + H+ + (2S,4S)-4-Hydroxy-2,3,4,5-tetrahydrodipicolinate  (cytosol)
   Genes: GL538212_1_80

Genes: GL538208_1_448, GL538212_1_79, GL538212_1_80

Subsystem: dipicolinate biosynthesis